A KEGG organism pathway
Organism: Corynebacterium pseudotuberculosis Cp162 (Prokaryotes > Bacteria > Actinomycetota > Corynebacterium)
Projected from a reference pathway through KEGG orthologs, so not all of it need apply to this organism.

## Reaction sequence 1 (genes listed for only part of it)
1. Chorismate <=> Isochorismate (R01717, EC 5.4.4.2). Catalysed by isochorismate synthase: CP162_06585.
2. Isochorismate => 2-Succinyl-5-enolpyruvyl-6-hydroxy-3-cyclohexene-1-carboxylate. Isochorismate + 2-Oxoglutarate <=> 2-Succinyl-5-enolpyruvyl-6-hydroxy-3-cyclohexene-1-carboxylate + CO2 (R08165, EC 2.2.1.9). Catalysed by 2-succinyl-5-enolpyruvyl-6-hydroxy-3-cyclohexene-1-carboxylate synthase: CP162_01620.
3. 2-Succinyl-5-enolpyruvyl-6-hydroxy-3-cyclohexene-1-carboxylate => (1R,6R)-6-Hydroxy-2-succinylcyclohexa-2,4-diene-1-carboxylate. Reaction R08166. No gene is listed for this step.
4. (1R,6R)-6-Hydroxy-2-succinylcyclohexa-2,4-diene-1-carboxylate => 2-Succinylbenzoate. 2-Succinylbenzoate + H2O <=> (1R,6R)-6-Hydroxy-2-succinylcyclohexa-2,4-diene-1-carboxylate (R04031, EC 4.2.1.113). Catalysed by o-succinylbenzoate synthase: CP162_01615.
5. 2-Succinylbenzoate => 2-Succinylbenzoyl-CoA. ATP + 2-Succinylbenzoate + CoA <=> AMP + Diphosphate + 2-Succinylbenzoyl-CoA (R04030, EC 6.2.1.26). Catalysed by o-succinylbenzoate---CoA ligase: CP162_01600.
6. 2-Succinylbenzoyl-CoA <=> 1,4-Dihydroxy-2-naphthoyl-CoA. 2-Succinylbenzoyl-CoA <=> 1,4-Dihydroxy-2-naphthoyl-CoA + H2O (R07263, EC 4.1.3.36). Catalysed by naphthoate synthase: CP162_01605.
7. 1,4-Dihydroxy-2-naphthoyl-CoA => 1,4-Dihydroxy-2-naphthoate. 1,4-Dihydroxy-2-naphthoyl-CoA + H2O <=> 1,4-Dihydroxy-2-naphthoate + CoA (R07262, EC 3.1.2.28). Catalysed by 1,4-dihydroxy-2-naphthoyl-CoA hydrolase: CP162_06045.
8. 1,4-Dihydroxy-2-naphthoate + all-trans-Polyprenyl diphosphate => Demethylmenaquinol. all-trans-Polyprenyl diphosphate + 1,4-Dihydroxy-2-naphthoate <=> Demethylmenaquinol + Diphosphate + CO2 (R10757, EC 2.5.1.74). Catalysed by 1,4-dihydroxy-2-naphthoate polyprenyltransferase: CP162_01595.
9. Demethylmenaquinol => Menaquinol. Demethylmenaquinol + S-Adenosyl-L-methionine <=> Menaquinol + S-Adenosyl-L-homocysteine (R09736, EC 2.1.1.163). Catalysed by demethylmenaquinone methyltransferase / 2-methoxy-6-polyprenyl-1,4-benzoquinol methylase: CP162_01635.

## Further reactions
* 2-Methoxy-6-all-trans-polyprenyl-1,4-benzoquinol => 5-Methoxy-2-methyl-3-(all-trans-polyprenyl)benzene-1,4-diol. S-Adenosyl-L-methionine + 2-Methoxy-6-all-trans-polyprenyl-1,4-benzoquinol <=> S-Adenosyl-L-homocysteine + 5-Methoxy-2-methyl-3-(all-trans-polyprenyl)benzene-1,4-diol (R09737, EC 2.1.1.201). Catalysed by demethylmenaquinone methyltransferase / 2-methoxy-6-polyprenyl-1,4-benzoquinol methylase: CP162_01635.
* 2-Polyprenyl-6-methoxy-1,4-benzoquinone + S-Adenosyl-L-methionine <=> 2-Polyprenyl-3-methyl-6-methoxy-1,4-benzoquinone + S-Adenosyl-L-homocysteine (R08774). Catalysed by demethylmenaquinone methyltransferase / 2-methoxy-6-polyprenyl-1,4-benzoquinol methylase: CP162_01635.

This pathway is Ubiquinone and other terpenoid-quinone biosynthesis - Corynebacterium pseudotuberculosis Cp162.
KEGG pathway cou00130
Class: Metabolism > Metabolism of cofactors and vitamins

Ubiquinone (UQ), also called coenzyme Q, and plastoquinone (PQ) are electron carriers in oxidative phosphorylation and photosynthesis, respectively. The quinoid nucleus of ubiquinone is derived from the shikimate pathway; 4-hydroxybenzoate is directly formed from chorismate in bacteria, while it can be formed from either chorismate or tyrosine in yeast. The following biosynthesis of terpenoid moiety involves reactions of prenylation, decarboxylation, and three hydroxylations alternating with three methylations. The order of these reactions are somewhat different between bacteria and yeast. Phylloquinone (vitamin K1), menaquinone (vitamin K2), and tocopherol (vitamin E) are fat-soluble vitamins. Phylloquinone is a compound present in all photosynthetic plants serving as a cofactor for photosystem I-mediated electron transport. Menaquinone is an obligatory component of the electron-transfer pathway in bacteria.
